Pathway: Glycerophospholipid metabolism - Rahnella aquatilis HX2
KEGG pathway raa00564
Organism: Rahnella aquatilis HX2 (Prokaryotes > Bacteria > Enterobacteria > Rahnella)
Genes are placed on KEGG's reference pathway by orthology. The organism may not use every step.
Class: Metabolism > Lipid metabolism

[Phosphatidylethanolamine (PE) biosynthesis, PA => PS => PE (module M00093, complete in this genome)]
1) Phosphatidate => CDP-diacylglycerol. CTP + Phosphatidate <=> Diphosphate + CDP-diacylglycerol (R01799, EC 2.7.7.41). Catalysed by phosphatidate cytidylyltransferase: cdsA (Q7S_04095).
2) CDP-diacylglycerol => Phosphatidylserine. CDP-diacylglycerol + L-Serine <=> CMP + Phosphatidylserine (R01800, EC 2.7.8.8). Catalysed by CDP-diacylglycerol---serine O-phosphatidyltransferase: pssA (Q7S_03435).
3) Phosphatidylserine => Phosphatidylethanolamine. Phosphatidylserine <=> Phosphatidylethanolamine + CO2 (R02055, EC 4.1.1.65). Catalysed by phosphatidylserine decarboxylase: psd (Q7S_02085).

[Further reactions]
- 1,2-Diacyl-sn-glycerol => Phosphatidate. ATP + 1,2-Diacyl-sn-glycerol <=> ADP + Phosphatidate (R02240, EC 2.7.1.107). Catalysed by diacylglycerol kinase (ATP): Q7S_20805.
- Phosphatidylcholine => 1-Acyl-sn-glycero-3-phosphocholine. Phosphatidylcholine + H2O <=> 1-Acyl-sn-glycero-3-phosphocholine + Fatty acid (R01315, EC 3.1.1.4). Catalysed by phospholipase A1/A2: Q7S_21530.
- Phosphatidylcholine => 2-Acyl-sn-glycero-3-phosphocholine. Phosphatidylcholine + H2O <=> 2-Acyl-sn-glycero-3-phosphocholine + Fatty acid (R01316, EC 3.1.1.32). Catalysed by phospholipase A1/A2: Q7S_21530.
- sn-Glycero-3-phosphocholine => sn-Glycerol 3-phosphate + Choline. sn-Glycero-3-phosphocholine + H2O <=> Choline + sn-Glycerol 3-phosphate (R01030, EC 3.1.4.46). Catalysed by glycerophosphoryl diester phosphodiesterase: ugpQ (Q7S_21245).
- sn-Glycerol 3-phosphate <=> Glycerone phosphate. sn-Glycerol 3-phosphate + NAD+ <=> Glycerone phosphate + NADH + H+ (R00842, EC 1.1.1.94). Catalysed by glycerol-3-phosphate dehydrogenase (NAD(P)+): gpsA (Q7S_22000).
- 1-Acyl-sn-glycerol 3-phosphate => Phosphatidate. Phosphatidate + CoA <=> 1-Acyl-sn-glycerol 3-phosphate + Acyl-CoA (R02241, EC 2.3.1.51). Catalysed by 1-acyl-sn-glycerol-3-phosphate acyltransferase: Q7S_02925.
- sn-Glycerol 3-phosphate <=> Glycerone phosphate. sn-Glycerol 3-phosphate + NADP+ <=> Glycerone phosphate + NADPH + H+ (R00844, EC 1.1.1.94). Catalysed by glycerol-3-phosphate dehydrogenase (NAD(P)+): gpsA.
- sn-Glycerol 3-phosphate <=> Glycerone phosphate. sn-Glycerol 3-phosphate + FAD <=> Glycerone phosphate + FADH2 (R00848, EC 1.1.5.3). Catalysed by glycerol-3-phosphate dehydrogenase: glpD (Q7S_01040).
- sn-Glycerol 3-phosphate => 1-Acyl-sn-glycerol 3-phosphate. sn-Glycerol 3-phosphate + Acyl-CoA <=> 1-Acyl-sn-glycerol 3-phosphate + CoA (R00851, EC 2.3.1.15). Catalysed by glycerol-3-phosphate O-acyltransferase: Q7S_20810.
- sn-Glycerol 3-phosphate => 1-Acyl-sn-glycerol 3-phosphate. Acyl phosphate + sn-Glycerol 3-phosphate <=> 1-Acyl-sn-glycerol 3-phosphate + Orthophosphate (R12241, EC 2.3.1.275). Catalysed by acyl phosphate:glycerol-3-phosphate acyltransferase: Q7S_02795.
- Phosphatidylserine => 2-Acyl-sn-glycero-3-phosphoserine. Phosphatidylserine + H2O <=> 2-Acyl-sn-glycero-3-phosphoserine + Fatty acid (R04034, EC 3.1.1.32). Catalysed by phospholipase A1/A2: Q7S_21530.
- Ethanolamine <=> Acetaldehyde. Ethanolamine <=> Acetaldehyde + Ammonia (R00749, EC 4.3.1.7). Catalysed by ethanolamine ammonia-lyase large subunit: Q7S_05360; ethanolamine ammonia-lyase small subunit: Q7S_05365.
- Phosphatidylethanolamine => 1-Acyl-sn-glycero-3-phosphoethanolamine. Phosphatidylethanolamine + H2O <=> 1-Acyl-sn-glycero-3-phosphoethanolamine + Fatty acid (R02053, EC 3.1.1.4). Catalysed by phospholipase A1/A2: Q7S_21530.
- sn-Glycero-3-phosphoethanolamine => Ethanolamine + sn-Glycerol 3-phosphate. sn-Glycero-3-phosphoethanolamine + H2O <=> Ethanolamine + sn-Glycerol 3-phosphate (R01470, EC 3.1.4.46). Catalysed by glycerophosphoryl diester phosphodiesterase: ugpQ.
- Phosphatidylethanolamine => 2-Acyl-sn-glycero-3-phosphoethanolamine. Phosphatidylethanolamine + H2O <=> 2-Acyl-sn-glycero-3-phosphoethanolamine + Fatty acid (R02054, EC 3.1.1.32). Catalysed by phospholipase A1/A2: Q7S_21530.
- 2-Acyl-sn-glycero-3-phosphoethanolamine => Phosphatidylethanolamine. Acyl-[acyl-carrier protein] + 2-Acyl-sn-glycero-3-phosphoethanolamine <=> Acyl-carrier protein + Phosphatidylethanolamine (R04864, EC 2.3.1.40). Catalysed by acyl-[acyl-carrier-protein]-phospholipid O-acyltransferase / long-chain-fatty-acid--[acyl-carrier-protein] ligase: Q7S_03885.
- CDP-diacylglycerol => Phosphatidate. CDP-diacylglycerol + H2O <=> CMP + Phosphatidate (R01797, EC 3.6.1.26). Catalysed by CDP-diacylglycerol pyrophosphatase: Q7S_00570.
- CDP-diacylglycerol => Phosphatidylglycerophosphate. CDP-diacylglycerol + sn-Glycerol 3-phosphate <=> CMP + Phosphatidylglycerophosphate (R01801, EC 2.7.8.5). Catalysed by CDP-diacylglycerol---glycerol-3-phosphate 3-phosphatidyltransferase: Q7S_15150.
- Phosphatidylglycerophosphate => Phosphatidylglycerol. Phosphatidylglycerophosphate + H2O <=> Phosphatidylglycerol + Orthophosphate (R02029, EC 3.1.3.27). Catalysed by phosphatidylglycerophosphatase A: Q7S_16990; phosphatidylglycerophosphatase B: Q7S_12950; phosphatidylglycerophosphatase C: Q7S_17245.
- Phosphatidylglycerol => Cardiolipin. 2 Phosphatidylglycerol <=> Cardiolipin + Glycerol (R07390, EC 2.7.8.-). Catalysed by cardiolipin synthase A/B: cls (Q7S_13110), Q7S_18020.

[Other genes on the map]
- Q7S_21510: lysophospholipase L2 [K01048; EC 3.1.1.5]

[Modules complete in this genome]
- Phosphatidylethanolamine (PE) biosynthesis, PA => PS => PE (M00093)
